A KEGG organism pathway
Organism: Streptococcus pneumoniae SPN034156 (serotype 3) (Prokaryotes > Bacteria > Bacilli > Streptococcus)
Derived from the reference map by orthology, which does not show that the pathway is active here.

[Reaction sequence 1 (genes listed for only part of it)]
1) Malonyl-[acyl-carrier protein] => Malonyl-[acp] methyl ester. Reaction R09543. No gene is listed for this step.
2) Malonyl-[acp] methyl ester => 3-Ketoglutaryl-[acp] methyl ester. Malonyl-[acp] methyl ester + Malonyl-[acyl-carrier protein] <=> 3-Ketoglutaryl-[acp] methyl ester + CO2 + Acyl-carrier protein (R10115, EC 2.3.1.179). Catalysed by 3-oxoacyl-[acyl-carrier-protein] synthase II: fabF (SPN034156_14640).
3) 3-Ketoglutaryl-[acp] methyl ester => 3-Hydroxyglutaryl-[acp] methyl ester. 3-Ketoglutaryl-[acp] methyl ester + NADPH + H+ <=> 3-Hydroxyglutaryl-[acp] methyl ester + NADP+ (R10116, EC 1.1.1.100). Catalysed by 3-oxoacyl-[acyl-carrier protein] reductase: fabG (SPN034156_14630), SPN034156_17670.
4) 3-Hydroxyglutaryl-[acp] methyl ester => Enoylglutaryl-[acp] methyl ester. 3-Hydroxyglutaryl-[acp] methyl ester <=> Enoylglutaryl-[acp] methyl ester + H2O (R10117, EC 4.2.1.59). Catalysed by 3-hydroxyacyl-[acyl-carrier-protein] dehydratase: fabZ (SPN034156_14660).
5) Enoylglutaryl-[acp] methyl ester => Glutaryl-[acp] methyl ester. Reaction R10118. No gene is listed for this step.
6) Glutaryl-[acp] methyl ester => 3-Ketopimeloyl-[acp] methyl ester. Glutaryl-[acp] methyl ester + Malonyl-[acyl-carrier protein] <=> 3-Ketopimeloyl-[acp] methyl ester + CO2 + Acyl-carrier protein (R10119, EC 2.3.1.179). Catalysed by 3-oxoacyl-[acyl-carrier-protein] synthase II: fabF.
7) 3-Ketopimeloyl-[acp] methyl ester => 3-Hydroxypimeloyl-[acp] methyl ester. 3-Ketopimeloyl-[acp] methyl ester + NADPH + H+ <=> 3-Hydroxypimeloyl-[acp] methyl ester + NADP+ (R10120, EC 1.1.1.100). Catalysed by 3-oxoacyl-[acyl-carrier protein] reductase: fabG, SPN034156_17670.
8) 3-Hydroxypimeloyl-[acp] methyl ester => Enoylpimeloyl-[acp] methyl ester. 3-Hydroxypimeloyl-[acp] methyl ester <=> Enoylpimeloyl-[acp] methyl ester + H2O (R10121, EC 4.2.1.59). Catalysed by 3-hydroxyacyl-[acyl-carrier-protein] dehydratase: fabZ.
9) Enoylpimeloyl-[acp] methyl ester => Pimeloyl-[acyl-carrier protein] methyl ester. Reaction R10122. No gene is listed for this step.
10) Pimeloyl-[acyl-carrier protein] methyl ester => Pimeloyl-[acyl-carrier protein]. Reaction R09725. No gene is listed for this step.

[Further reactions]
Biotin => Biotinyl-5'-AMP. ATP + Biotin <=> Diphosphate + Biotinyl-5'-AMP (R01074, EC 6.3.4.15). Catalysed by BirA family transcriptional regulator, biotin operon repressor / biotin---[acetyl-CoA-carboxylase] ligase: birA (SPN034156_07440).
Biotinyl-5'-AMP => Holo-[carboxylase]. Biotinyl-5'-AMP + Apo-[carboxylase] <=> AMP + Holo-[carboxylase] (R05145, EC 6.3.4.15). Catalysed by BirA family transcriptional regulator, biotin operon repressor / biotin---[acetyl-CoA-carboxylase] ligase: birA.

The pathway described above: Biotin metabolism - Streptococcus pneumoniae SPN034156 (serotype 3)
KEGG pathway spne00780
Class: Metabolism > Metabolism of cofactors and vitamins
